Valine, leucine and isoleucine biosynthesis in halophilic archaeon DL31
Subsystem of Path2Models BMID000000141091, a genome-scale metabolic model of halophilic archaeon DL31. It holds 25 reactions and 31 genes.
The model assigns no subsystems; reactions are grouped by the KEGG pathway of their KEGG reaction, so a group may be only a fragment of its pathway. Arrows are two-way because the pipeline did not curate directions.

1. R03898 (MNXR15483_i), EC 4.2.1.35
   H2O + citraconate(2-) ⇌ D-erythro-3-methylmalate(2-)  (intracellular)
   Genes: Halar_1419 or Halar_1420

2. (2R,3S)-3-methylmalate:NAD+ oxidoreductase (MNXR14719_i), EC 1.1.1.85, 1.1.1.n5
   NADH(2-) + CO(2) + 2-oxobutanoate ⇌ D-erythro-3-methylmalate(2-) + NAD(+)  (intracellular)
   Genes: Halar_2164

3. 3-Isopropylmalate:NAD+ oxidoreductase (MNXR3132_i), EC 1.1.1.85
   H(+) + NADH(2-) + (2S)-2-isopropyl-3-oxosuccinate(2-) ⇌ NAD(+) + (2R,3S)-3-isopropylmalate(2-)  (intracellular)
   Genes: Halar_2164 or MetaCyc_GJDQ_1471_MONOMER

4. 3-Isopropylmalate hydro-lyase (MNXR3133_i), EC 4.2.1.33
   (2R,3S)-3-isopropylmalate(2-) ⇌ 2-isopropylmaleate(2-) + H2O  (intracellular)
   Genes: Halar_1419 or Halar_1420 or MetaCyc_GJDQ_708_MONOMER or MetaCyc_GJDQ_709_MONOMER or MetaCyc_GJDQ_863_MONOMER

5. 2-Isopropylmalate hydro-lyase (MNXR3134_i), EC 4.2.1.33
   (2S)-2-isopropylmalate(2-) ⇌ 2-isopropylmaleate(2-) + H2O  (intracellular)
   Genes: Halar_1419 or Halar_1420 or MetaCyc_GJDQ_708_MONOMER or MetaCyc_GJDQ_709_MONOMER or MetaCyc_GJDQ_863_MONOMER

6. L-leucine:NAD+ oxidoreductase (deaminating) (MNXR5732_i), EC 1.4.1.9
   H(+) + NADH(2-) + NH4(+) + 4-methyl-2-oxopentanoate ⇌ L-leucine zwitterion + H2O + NAD(+)  (intracellular)
   Genes: Halar_1315 or Halar_2889

7. L-Leucine:2-oxoglutarate aminotransferase (MNXR31792_i), EC 2.6.1.42, 2.6.1.6, 2.6.1.67
   4-methyl-2-oxopentanoate + L-glutamate ⇌ L-leucine zwitterion + 2-oxoglutarate  (intracellular)
   Genes: Halar_1315 or Halar_2889 or MetaCyc_GJDQ_2206_MONOMER

8. L-Valine:2-oxoglutarate aminotransferase (MNXR32586_i), EC 2.6.1.42, 2.6.1.6
   3-methyl-2-oxobutanoate + L-glutamate ⇌ L-valine zwitterion + 2-oxoglutarate  (intracellular)
   Genes: Halar_1315 or Halar_2889 or MetaCyc_GJDQ_2206_MONOMER

9. L-Isoleucine:2-oxoglutarate aminotransferase (MNXR31743_i), EC 2.6.1.42, 2.6.1.67
   2-oxoglutarate + L-isoleucine zwitterion ⇌ (S)-3-methyl-2-oxovalerate + L-glutamate  (intracellular)
   Genes: Halar_1315 or Halar_2889 or MetaCyc_GJDQ_2206_MONOMER

10. (R)-2,3-Dihydroxy-3-methylpentanoate hydro-lyase (MNXR1536_i), EC 4.2.1.9
   H2O + (S)-3-methyl-2-oxovalerate ⇌ (2R,3R)-2,3-dihydroxy-3-methylpentanoate  (intracellular)
   Genes: Halar_1426 or MetaCyc_GJDQ_715_MONOMER

11. (R)-2,3-Dihydroxy-3-methylpentanoate:NADP+ oxidoreductase (isomerizing) (MNXR15892_i), EC 1.1.1.86
   H(+) + (R)-3-hydroxy-3-methyl-2-oxopentanoate + NADPH ⇌ (2R,3R)-2,3-dihydroxy-3-methylpentanoate + NADP(+)  (intracellular)
   Genes: Halar_1422

12. (R)-2,3-Dihydroxy-3-methylbutanoate:NADP+ oxidoreductase (isomerizing) (MNXR15675_i), EC 1.1.1.86
   H(+) + 3-hydroxy-3-methyl-2-oxobutanoate + NADPH ⇌ NADP(+) + 2,3-dihydroxy-3-methylbutanoate  (intracellular)
   Genes: Halar_1422

13. 2,3-Dihydroxy-3-methylbutanoate hydro-lyase (MNXR1535_i), EC 4.2.1.9
   2,3-dihydroxy-3-methylbutanoate ⇌ H2O + 3-methyl-2-oxobutanoate  (intracellular)
   Genes: Halar_1426 or MetaCyc_GJDQ_715_MONOMER

14. acetyl-CoA:3-methyl-2-oxobutanoate C-acetyltransferase (thioester-hydrolysing, carboxymethyl-forming) (MNXR3135_i), EC 2.3.3.13, 4.1.3.12
   H2O + acetyl-CoA(4-) + 3-methyl-2-oxobutanoate ⇌ H(+) + CoA + (2S)-2-isopropylmalate(2-)  (intracellular)
   Genes: Halar_1209 or MetaCyc_GJDQ_497_MONOMER

15. L-Valine:pyruvate aminotransferase (MNXR5342_i), EC 2.6.1.66
   3-methyl-2-oxobutanoate + L-alanine zwitterion ⇌ L-valine zwitterion + pyruvate  (intracellular)
   Genes: Halar_1315 or Halar_2889

16. pyruvate:2-oxobutanoate acetaldehydetransferase (decarboxylating) (MNXR385_i), EC 2.2.1.6, 4.1.3.18
   H(+) + 2-oxobutanoate + pyruvate ⇌ (S)-2-hydroxy-2-ethyl-3-oxobutanoate + CO(2)  (intracellular)
   Genes: Halar_0315 or Halar_1274 or Halar_1423 or Halar_1424 or Halar_2859 or MetaCyc_GJDQ_712_MONOMER or MetaCyc_GJDQ_3356_MONOMER or MetaCyc_GJDQ_562_MONOMER or MetaCyc_GJDQ_713_MONOMER or MetaCyc_GJDQ_2176_MONOMER

17. (S)-2-Aceto-2-hydroxybutanoate:NADP+ oxidoreductase (isomerizing) (MNXR15893_i), EC 1.1.1.86, 5.4.99.3
   (S)-2-hydroxy-2-ethyl-3-oxobutanoate ⇌ (R)-3-hydroxy-3-methyl-2-oxopentanoate  (intracellular)
   Genes: Halar_1422

18. pyruvate:pyruvate acetaldehydetransferase (decarboxylating) (MNXR392_i), EC 2.2.1.6, 4.1.3.18
   H(+) + 2 pyruvate ⇌ CO(2) + 2-acetyllactate  (intracellular)
   Genes: Halar_0315 or Halar_1274 or Halar_1423 or Halar_1424 or Halar_2859 or MetaCyc_GJDQ_712_MONOMER or MetaCyc_GJDQ_3356_MONOMER or MetaCyc_GJDQ_562_MONOMER or MetaCyc_GJDQ_713_MONOMER or MetaCyc_GJDQ_2176_MONOMER

19. 2-Acetolactate methylmutase (MNXR6714_i), EC 1.1.1.86, 5.4.99.3
   3-hydroxy-3-methyl-2-oxobutanoate ⇌ 2-acetyllactate  (intracellular)
   Genes: Halar_1422

20. R01652 (MNXR3962_i), EC 1.1.1.85
   H(+) + (2S)-2-isopropyl-3-oxosuccinate(2-) ⇌ CO(2) + 4-methyl-2-oxopentanoate  (intracellular)
   Genes: Halar_2164

21. R07399 (MNXR8806_i), EC 2.3.1.182
   H2O + acetyl-CoA(4-) + pyruvate ⇌ H(+) + CoA + D-citramalate(2-)  (intracellular)
   Genes: MetaCyc_GJDQ_497_MONOMER

22. (R)-2-Methylmalate hydro-lyase (MNXR7636_i), EC 4.2.1.35
   H2O + citraconate(2-) ⇌ D-citramalate(2-)  (intracellular)
   Genes: Halar_1419 or Halar_1420

23. L-Valine:NAD+ oxidoreductase(deaminating) (MNXR14818_i), EC 1.4.1.23, 1.4.1.9
   H(+) + NADH(2-) + NH4(+) + 3-methyl-2-oxobutanoate ⇌ L-valine zwitterion + H2O + NAD(+)  (intracellular)
   Genes: Halar_1315 or Halar_2889

24. L-Isoleucine:NAD+ oxidoreductase(deaminating) (MNXR14982_i), EC 1.4.1.9
   H2O + L-isoleucine zwitterion + NAD(+) ⇌ H(+) + NADH(2-) + NH4(+) + (S)-3-methyl-2-oxovalerate  (intracellular)
   Genes: Halar_1315 or Halar_2889

25. L-threonine ammonia-lyase (2-oxobutanoate-forming) (MNXR5058_i), EC 4.3.1.19
   NH4(+) + 2-oxobutanoate ⇌ L-threonine zwitterion  (intracellular)
   Genes: Halar_2646 or Halar_3192 or Halar_3346 or MetaCyc_GJDQ_1958_MONOMER or MetaCyc_GJDQ_2516_MONOMER or MetaCyc_GJDQ_2672_MONOMER

Genes: Halar_2646, Halar_3192, Halar_3346, MetaCyc_GJDQ_1958_MONOMER, MetaCyc_GJDQ_2516_MONOMER, MetaCyc_GJDQ_2672_MONOMER, Halar_1315, Halar_2889, MetaCyc_GJDQ_2206_MONOMER, Halar_1419, Halar_1420, Halar_2164, Halar_1422, MetaCyc_GJDQ_708_MONOMER, MetaCyc_GJDQ_709_MONOMER, MetaCyc_GJDQ_863_MONOMER, MetaCyc_GJDQ_1471_MONOMER, Halar_1209, MetaCyc_GJDQ_497_MONOMER, Halar_1426, MetaCyc_GJDQ_715_MONOMER, Halar_0315, Halar_1274, Halar_1423, Halar_1424, Halar_2859, MetaCyc_GJDQ_712_MONOMER, MetaCyc_GJDQ_3356_MONOMER, MetaCyc_GJDQ_562_MONOMER, MetaCyc_GJDQ_713_MONOMER, MetaCyc_GJDQ_2176_MONOMER